ATP-driven transport in an organism or community that the file does not name
Subsystem of draft (petemeng/metagenomics-best-practices), a genome-scale metabolic model of an organism or community that the file does not name. It holds 3 reactions and 4 genes.
The model file names no subsystems; reactions are grouped by the subsystem or pathway that their identifiers have in BiGG, VMH, KEGG or MetaCyc, so a group may be only a fragment of its pathway.

reaction | equation | compartment | EC | gene rule | PMID
NAabc | ATP [cytosol] + H2O [cytosol] + Sodium [extracellular space] → ADP [cytosol] + H+ [cytosol] + Sodium [cytosol] + Phosphate [cytosol] | several | - | SGB_010__k141_30050_97 | -
NO3abc | ATP [cytosol] + H2O [cytosol] + Nitrate [extracellular space] → ADP [cytosol] + H+ [cytosol] + Nitrate [cytosol] + Phosphate [cytosol] | several | - | SGB_010__k141_7626_104 | -
THRabc: L-threonine transport via ABC system | ATP [cytosol] + H2O [cytosol] + L-Threonine [extracellular space] → ADP [cytosol] + H+ [cytosol] + Phosphate [cytosol] + L-Threonine [cytosol] | several | - | SGB_010__k141_33110_57 and SGB_010__k141_33110_58 | -

Genes: SGB_010__k141_30050_97, SGB_010__k141_7626_104, SGB_010__k141_33110_57, SGB_010__k141_33110_58